Pathway: Exopolysaccharide biosynthesis - Staphylococcus aureus subsp. aureus SA957 (CA-MRSA)
KEGG pathway sauu00543
Organism: Staphylococcus aureus subsp. aureus SA957 (CA-MRSA) (Prokaryotes > Bacteria > Bacilli > Staphylococcus)
Projected from a reference pathway through KEGG orthologs, so not all of it need apply to this organism.
Class: Metabolism > Glycan biosynthesis and metabolism

[Genes]
* tarO (SA957_0701): putative glycosyl transferase [K02851; EC 2.7.8.33, 2.7.8.35]
* icaA (SA957_2508): intercellular adhesion protein A [K11936; EC 2.4.1.-]
* icaD (SA957_2509): intercellular adhesion protein D [K21461]
* cysE (SA957_0483): serine acetyltransferase [K00640; EC 2.3.1.30]
